BiGG (Jingyi-Cai/OptME): Phosphoglycerolipid metabolism (part 2 of 4)
Organism: an organism or community that the file does not name
605 reactions.
The model file names no subsystems; reactions are grouped by the subsystem or pathway that their identifiers have in BiGG, VMH, KEGG or MetaCyc, so a group may be only a fragment of its pathway.

- 1-20:5(5Z,8Z,11Z,14Z,17Z)-2-lysophosphatidylcholine + Gamma-linolenoyl-CoA => CoA + Phosphatidylcholine(20:5(5Z,8Z,11Z,14Z,17Z)/18:3(6Z,9Z,12Z)) in the cytosol. 2-lysophosphatidylcholine O-acyl transferase (20:5(5Z,8Z,11Z,14Z,17Z)/18:3(6Z,9Z,12Z)), no gene assigned.
- 1-20:5(5Z,8Z,11Z,14Z,17Z)-2-lysophosphatidylcholine + Timnodonyl coenzyme A => CoA + Phosphatidylcholine(20:5(5Z,8Z,11Z,14Z,17Z)/20:5(5Z,8Z,11Z,14Z,17Z)) in the cytosol. 2-lysophosphatidylcholine O-acyl transferase (20:5(5Z,8Z,11Z,14Z,17Z)/20:5(5Z,8Z,11Z,14Z,17Z)), no gene assigned.
- 1-20:5(5Z,8Z,11Z,14Z,17Z)-2-lysophosphatidylcholine + Cervonyl coenzyme A => CoA + Phosphatidylcholine(20:5(5Z,8Z,11Z,14Z,17Z)/22:6(4Z,7Z,10Z,13Z,16Z,19Z)) in the cytosol. 2-lysophosphatidylcholine O-acyl transferase (20:5(5Z,8Z,11Z,14Z,17Z)/22:6(4Z,7Z,10Z,13Z,16Z,19Z)), no gene assigned.
- 1-22:6(4Z,7Z,10Z,13Z,16Z,19Z)-2-lysophosphatidylcholine + Tetradecanoyl-CoA (n-C14:0CoA) => CoA + Phosphatidylcholine(22:6(4Z,7Z,10Z,13Z,16Z,19Z)/14:0) in the cytosol. 2-lysophosphatidylcholine O-acyl transferase (22:6(4Z,7Z,10Z,13Z,16Z,19Z)/14:0), no gene assigned.
- 1-22:6(4Z,7Z,10Z,13Z,16Z,19Z)-2-lysophosphatidylcholine + Palmitoyl-CoA (n-C16:0CoA) => CoA + Phosphatidylcholine(22:6(4Z,7Z,10Z,13Z,16Z,19Z)/16:0) in the cytosol. 2-lysophosphatidylcholine O-acyl transferase (22:6(4Z,7Z,10Z,13Z,16Z,19Z)/16:0), no gene assigned.
- 1-22:6(4Z,7Z,10Z,13Z,16Z,19Z)-2-lysophosphatidylcholine + Octadecenoyl-CoA (n-C18:1CoA) => CoA + Phosphatidylcholine(22:6(4Z,7Z,10Z,13Z,16Z,19Z)/18:1(9Z)) in the cytosol. 2-lysophosphatidylcholine O-acyl transferase (22:6(4Z,7Z,10Z,13Z,16Z,19Z)/18:1(9Z)), no gene assigned.
- 1-22:6(4Z,7Z,10Z,13Z,16Z,19Z)-2-lysophosphatidylcholine + Linoleic coenzyme A => CoA + Phosphatidylcholine(22:6(4Z,7Z,10Z,13Z,16Z,19Z)/18:2(9Z,12Z)) in the cytosol. 2-lysophosphatidylcholine O-acyl transferase (22:6(4Z,7Z,10Z,13Z,16Z,19Z)/18:2(9Z,12Z)), no gene assigned.
- 1-22:6(4Z,7Z,10Z,13Z,16Z,19Z)-2-lysophosphatidylcholine + Alpha-Linolenoyl-CoA => CoA + Phosphatidylcholine(22:6(4Z,7Z,10Z,13Z,16Z,19Z)/18:3(9Z,12Z,15Z)) in the cytosol. 2-lysophosphatidylcholine O-acyl transferase (22:6(4Z,7Z,10Z,13Z,16Z,19Z)/18:3(9Z,12Z,15Z)), no gene assigned.
- 1-22:6(4Z,7Z,10Z,13Z,16Z,19Z)-2-lysophosphatidylcholine + Gamma-linolenoyl-CoA => CoA + Phosphatidylcholine(22:6(4Z,7Z,10Z,13Z,16Z,19Z)/18:3(6Z,9Z,12Z)) in the cytosol. 2-lysophosphatidylcholine O-acyl transferase (22:6(4Z,7Z,10Z,13Z,16Z,19Z)/18:3(6Z,9Z,12Z)), no gene assigned.
- 1-22:6(4Z,7Z,10Z,13Z,16Z,19Z)-2-lysophosphatidylcholine + Cervonyl coenzyme A => CoA + Phosphatidylcholine(22:6(4Z,7Z,10Z,13Z,16Z,19Z)/22:6(4Z,7Z,10Z,13Z,16Z,19Z)) in the cytosol. 2-lysophosphatidylcholine O-acyl transferase (22:6(4Z,7Z,10Z,13Z,16Z,19Z)/22:6(4Z,7Z,10Z,13Z,16Z,19Z)), no gene assigned.
- 1-Acyl-sn-glycero-3-phosphoethanolamine (n-C14:0) + Tetradecanoyl-CoA (n-C14:0CoA) => CoA + Phosphatidylethanolamine (ditetradecanoyl, n-C14:0) in the cytosol. 2-lysophosphatidylethanolamine O-acyl transferase (14:0/14:0), no gene assigned.
- 1-Acyl-sn-glycero-3-phosphoethanolamine (n-C14:0) + Palmitoyl-CoA (n-C16:0CoA) => CoA + Phosphatidylethanolamine(14:0/16:0) in the cytosol. 2-lysophosphatidylethanolamine O-acyl transferase (14:0/16:0), no gene assigned.
- 1-Acyl-sn-glycero-3-phosphoethanolamine (n-C14:0) + Hexadecenoyl-CoA (n-C16:1CoA) => CoA + Phosphatidylethanolamine(14:0/16:1(9Z)) in the cytosol. 2-lysophosphatidylethanolamine O-acyl transferase (14:0/16:1(9Z)), no gene assigned.
- 1-Acyl-sn-glycero-3-phosphoethanolamine (n-C14:0) + Octadecanoyl-coa => CoA + Phosphatidylethanolamine(14:0/18:0) in the cytosol. 2-lysophosphatidylethanolamine O-acyl transferase (14:0/18:0), no gene assigned.
- 1-Acyl-sn-glycero-3-phosphoethanolamine (n-C14:0) + Linoleic coenzyme A => CoA + Phosphatidylethanolamine(14:0/18:2(9Z,12Z)) in the cytosol. 2-lysophosphatidylethanolamine O-acyl transferase (14:0/18:2(9Z,12Z)), no gene assigned.
- 1-Acyl-sn-glycero-3-phosphoethanolamine (n-C14:0) + C20:4-CoA => CoA + Phosphatidylethanolamine(14:0/20:4(5Z,8Z,11Z,14Z)) in the cytosol. 2-lysophosphatidylethanolamine O-acyl transferase (14:0/20:4(5Z,8Z,11Z,14Z)), no gene assigned.
- 1-Acyl-sn-glycero-3-phosphoethanolamine (n-C16:0) + Tetradecanoyl-CoA (n-C14:0CoA) => CoA + Phosphatidylethanolamine(16:0/14:0) in the cytosol. 2-lysophosphatidylethanolamine O-acyl transferase (16:0/14:0), no gene assigned.
- 1-Acyl-sn-glycero-3-phosphoethanolamine (n-C16:0) + Octadecanoyl-coa => CoA + Phosphatidylethanolamine(16:0/18:0) in the cytosol. 2-lysophosphatidylethanolamine O-acyl transferase (16:0/18:0), no gene assigned.
- 1-Acyl-sn-glycero-3-phosphoethanolamine (n-C16:0) + Linoleic coenzyme A => CoA + Phosphatidylethanolamine(16:0/18:2(9Z,12Z)) in the cytosol. 2-lysophosphatidylethanolamine O-acyl transferase (16:0/18:2(9Z,12Z)), no gene assigned.
- 1-Acyl-sn-glycero-3-phosphoethanolamine (n-C16:0) + Cervonyl coenzyme A => CoA + Phosphatidylethanolamine(16:0/22:6(4Z,7Z,10Z,13Z,16Z,19Z)) in the cytosol. 2-lysophosphatidylethanolamine O-acyl transferase (16:0/22:6(4Z,7Z,10Z,13Z,16Z,19Z)), no gene assigned.
- 1-Acyl-sn-glycero-3-phosphoethanolamine (n-C16:1) + Tetradecanoyl-CoA (n-C14:0CoA) => CoA + Phosphatidylethanolamine(16:1(9Z)/14:0) in the cytosol. 2-lysophosphatidylethanolamine O-acyl transferase (16:1(9Z)/14:0), no gene assigned.
- 1-Acyl-sn-glycero-3-phosphoethanolamine (n-C16:1) + Gamma-linolenoyl-CoA => CoA + Phosphatidylethanolamine(16:1(9Z)/18:3(6Z,9Z,12Z)) in the cytosol. 2-lysophosphatidylethanolamine O-acyl transferase (16:1(9Z)/18:3(6Z,9Z,12Z)), no gene assigned.
- 1-Acyl-sn-glycero-3-phosphoethanolamine (n-C16:1) + Timnodonyl coenzyme A => CoA + Phosphatidylethanolamine(16:1(9Z)/20:5(5Z,8Z,11Z,14Z,17Z)) in the cytosol. 2-lysophosphatidylethanolamine O-acyl transferase (16:1(9Z)/20:5(5Z,8Z,11Z,14Z,17Z)), no gene assigned.
- 1-Acyl-sn-glycero-3-phosphoethanolamine (n-C16:1) + Cervonyl coenzyme A => CoA + Phosphatidylethanolamine(16:1(9Z)/22:6(4Z,7Z,10Z,13Z,16Z,19Z)) in the cytosol. 2-lysophosphatidylethanolamine O-acyl transferase (16:1(9Z)/22:6(4Z,7Z,10Z,13Z,16Z,19Z)), no gene assigned.
- 1-Acyl-sn-glycero-3-phosphoethanolamine (n-C18:0) + Tetradecanoyl-CoA (n-C14:0CoA) => CoA + Phosphatidylethanolamine(18:0/14:0) in the cytosol. 2-lysophosphatidylethanolamine O-acyl transferase (18:0/14:0), no gene assigned.
- 1-Acyl-sn-glycero-3-phosphoethanolamine (n-C18:0) + Palmitoyl-CoA (n-C16:0CoA) => CoA + Phosphatidylethanolamine(18:0/16:0) in the cytosol. 2-lysophosphatidylethanolamine O-acyl transferase (18:0/16:0), no gene assigned.
- 1-Acyl-sn-glycero-3-phosphoethanolamine (n-C18:0) + Hexadecenoyl-CoA (n-C16:1CoA) => CoA + Phosphatidylethanolamine(18:0/16:1(9Z)) in the cytosol. 2-lysophosphatidylethanolamine O-acyl transferase (18:0/16:1(9Z)), no gene assigned.
- 1-Acyl-sn-glycero-3-phosphoethanolamine (n-C18:0) + Octadecenoyl-CoA (n-C18:1CoA) => CoA + Phosphatidylethanolamine (18:0/18:1(9Z)) in the cytosol. 2-lysophosphatidylethanolamine O-acyl transferase (18:0/18:1(9Z)), no gene assigned.
- 1-Acyl-sn-glycero-3-phosphoethanolamine (n-C18:0) + Linoleic coenzyme A => CoA + Phosphatidylethanolamine(18:0/18:2(9Z,12Z)) in the cytosol. 2-lysophosphatidylethanolamine O-acyl transferase (18:0/18:2(9Z,12Z)), no gene assigned.
- 1-Acyl-sn-glycero-3-phosphoethanolamine (n-C18:0) + Cervonyl coenzyme A => CoA + Phosphatidylethanolamine(18:0/22:6(4Z,7Z,10Z,13Z,16Z,19Z)) in the cytosol. 2-lysophosphatidylethanolamine O-acyl transferase (18:0/22:6(4Z,7Z,10Z,13Z,16Z,19Z)), no gene assigned.
- 1-Acyl-sn-glycero-3-phosphoethanolamine (n-C18:1) + Tetradecanoyl-CoA (n-C14:0CoA) => CoA + Phosphatidylethanolamine(18:1(9Z)/14:0) in the cytosol. 2-lysophosphatidylethanolamine O-acyl transferase (18:1(9Z)/14:0), no gene assigned.
- 1-Acyl-sn-glycero-3-phosphoethanolamine (n-C18:1) + Hexadecenoyl-CoA (n-C16:1CoA) => CoA + Phosphatidylethanolamine(18:1(9Z)/16:1(9Z)) in the cytosol. 2-lysophosphatidylethanolamine O-acyl transferase (18:1(9Z)/16:1(9Z)), no gene assigned.
- 1-Acyl-sn-glycero-3-phosphoethanolamine (n-C18:1) + Octadecenoyl-CoA (n-C18:1CoA) => CoA + Phosphatidylethanolamine(18:1(9Z)/18:1(9Z)) in the cytosol. 2-lysophosphatidylethanolamine O-acyl transferase (18:1(9Z)/18:1(9Z)), no gene assigned.
- 1-Acyl-sn-glycero-3-phosphoethanolamine (n-C18:1) + Timnodonyl coenzyme A => CoA + Phosphatidylethanolamine(18:1(9Z)/20:5(5Z,8Z,11Z,14Z,17Z)) in the cytosol. 2-lysophosphatidylethanolamine O-acyl transferase (18:1(9Z)/20:5(5Z,8Z,11Z,14Z,17Z)), no gene assigned.
- 1-Acyl-sn-glycero-3-phosphoethanolamine (n-C18:1) + Cervonyl coenzyme A => CoA + Phosphatidylethanolamine(18:1(9Z)/22:6(4Z,7Z,10Z,13Z,16Z,19Z)) in the cytosol. 2-lysophosphatidylethanolamine O-acyl transferase (18:1(9Z)/22:6(4Z,7Z,10Z,13Z,16Z,19Z)), no gene assigned.
- 1-20:5(5Z,8Z,11Z,14Z,17Z)-2-lysophosphatidylethanolamine + Palmitoyl-CoA (n-C16:0CoA) => CoA + Phosphatidylethanolamine(20:5(5Z,8Z,11Z,14Z,17Z)/16:0) in the cytosol. 2-lysophosphatidylethanolamine O-acyl transferase (20:5(5Z,8Z,11Z,14Z,17Z)/16:0), no gene assigned.
- 1-20:5(5Z,8Z,11Z,14Z,17Z)-2-lysophosphatidylethanolamine + Octadecenoyl-CoA (n-C18:1CoA) => CoA + Phosphatidylethanolamine(20:5(5Z,8Z,11Z,14Z,17Z)/18:1(9Z)) in the cytosol. 2-lysophosphatidylethanolamine O-acyl transferase (20:5(5Z,8Z,11Z,14Z,17Z)/18:1(9Z)), no gene assigned.
- 1-20:5(5Z,8Z,11Z,14Z,17Z)-2-lysophosphatidylethanolamine + Gamma-linolenoyl-CoA => CoA + Phosphatidylethanolamine(20:5(5Z,8Z,11Z,14Z,17Z)/18:3(6Z,9Z,12Z)) in the cytosol. 2-lysophosphatidylethanolamine O-acyl transferase (20:5(5Z,8Z,11Z,14Z,17Z)/18:3(6Z,9Z,12Z)), no gene assigned.
- 1-20:5(5Z,8Z,11Z,14Z,17Z)-2-lysophosphatidylethanolamine + Cervonyl coenzyme A => CoA + Phosphatidylethanolamine(20:5(5Z,8Z,11Z,14Z,17Z)/22:6(4Z,7Z,10Z,13Z,16Z,19Z)) in the cytosol. 2-lysophosphatidylethanolamine O-acyl transferase (20:5(5Z,8Z,11Z,14Z,17Z)/22:6(4Z,7Z,10Z,13Z,16Z,19Z)), no gene assigned.
- 1-22:6(4Z,7Z,10Z,13Z,16Z,19Z)-2-lysophosphatidylethanolamine + Hexadecenoyl-CoA (n-C16:1CoA) => CoA + Phosphatidylethanolamine(22:6(4Z,7Z,10Z,13Z,16Z,19Z)/16:1(9Z)) in the cytosol. 2-lysophosphatidylethanolamine O-acyl transferase (22:6(4Z,7Z,10Z,13Z,16Z,19Z)/16:1(9Z)), no gene assigned.
- 1-22:6(4Z,7Z,10Z,13Z,16Z,19Z)-2-lysophosphatidylethanolamine + Octadecanoyl-coa => CoA + Phosphatidylethanolamine(22:6(4Z,7Z,10Z,13Z,16Z,19Z)/18:0) in the cytosol. 2-lysophosphatidylethanolamine O-acyl transferase (22:6(4Z,7Z,10Z,13Z,16Z,19Z)/18:0), no gene assigned.
- 1-22:6(4Z,7Z,10Z,13Z,16Z,19Z)-2-lysophosphatidylethanolamine + Alpha-Linolenoyl-CoA => CoA + Phosphatidylethanolamine(22:6(4Z,7Z,10Z,13Z,16Z,19Z)/18:3(9Z,12Z,15Z)) in the cytosol. 2-lysophosphatidylethanolamine O-acyl transferase (22:6(4Z,7Z,10Z,13Z,16Z,19Z)/18:3(9Z,12Z,15Z)), no gene assigned.
- 1-22:6(4Z,7Z,10Z,13Z,16Z,19Z)-2-lysophosphatidylethanolamine + Timnodonyl coenzyme A => CoA + Phosphatidylethanolamine(22:6(4Z,7Z,10Z,13Z,16Z,19Z)/20:5(5Z,8Z,11Z,14Z,17Z)) in the cytosol. 2-lysophosphatidylethanolamine O-acyl transferase (22:6(4Z,7Z,10Z,13Z,16Z,19Z)/20:5(5Z,8Z,11Z,14Z,17Z)), no gene assigned.
- 1-22:6(4Z,7Z,10Z,13Z,16Z,19Z)-2-lysophosphatidylethanolamine + C20:4-CoA => CoA + Phosphatidylethanolamine(22:6(4Z,7Z,10Z,13Z,16Z,19Z)/20:4(5Z,8Z,11Z,14Z)) in the cytosol. 2-lysophosphatidylethanolamine O-acyl transferase (22:6(4Z,7Z,10Z,13Z,16Z,19Z)/20:4(5Z,8Z,11Z,14Z)), no gene assigned.
- 1-18:2(9Z,12Z)-2-lysophosphatidylethanolamine + Tetradecanoyl-CoA (n-C14:0CoA) => CoA + Phosphatidylethanolamine(18:2(9Z,12Z)/14:0) in the cytosol. 2-lysophosphatidylethanolamine O-acyl transferase (18:2(9Z,12Z)/14:0), no gene assigned.
- 1-16:0-2-lysophosphatidylcholine + H2O => Sn-Glycero-3-phosphocholine + H+ + Hexadecanoate (n-C16:0) in the cytosol. Lysophosphatidylcholine hydrolase (16:0), no gene assigned.
- 1-18:2(9Z,12Z)-2-lysophosphatidylcholine + H2O => Sn-Glycero-3-phosphocholine + H+ + Linoleic acid (all cis C18:2) n-6 in the cytosol. Lysophosphatidylcholine hydrolase (18:2(9Z,12Z)), no gene assigned.
- 1-18:1(9Z)-2-lysophosphatidylcholine + H2O => Sn-Glycero-3-phosphocholine + H+ + Octadecenoate (n-C18:1) in the cytosol. Lysophosphatidylcholine hydrolase (18:1(9Z)), no gene assigned.
- 1-20:5(5Z,8Z,11Z,14Z,17Z)-2-lysophosphatidylcholine + H2O => Sn-Glycero-3-phosphocholine + H+ + Timnodonic acid C20:5, n-3 in the cytosol. Lysophosphatidylcholine hydrolase (20:5(5Z,8Z,11Z,14Z,17Z)), no gene assigned.
- 1-Acyl-sn-glycero-3-phosphoethanolamine (n-C14:0) + H2O => Sn-Glycero-3-phosphoethanolamine + H+ + Tetradecanoate (n-C14:0) in the cytosol. Lysophosphatidylethanolamine hydrolase (14:0), no gene assigned.
- 1-Acyl-sn-glycero-3-phosphoethanolamine (n-C16:0) + H2O => Sn-Glycero-3-phosphoethanolamine + H+ + Hexadecanoate (n-C16:0) in the cytosol. Lysophosphatidylethanolamine hydrolase (16:0), no gene assigned.
- 1-Acyl-sn-glycero-3-phosphoethanolamine (n-C16:1) + H2O => Sn-Glycero-3-phosphoethanolamine + H+ + Hexadecenoate (n-C16:1) in the cytosol. Lysophosphatidylethanolamine hydrolase (16:1(9Z)), no gene assigned.
- 1-Acyl-sn-glycero-3-phosphoethanolamine (n-C18:1) + H2O => Sn-Glycero-3-phosphoethanolamine + H+ + Octadecenoate (n-C18:1) in the cytosol. Lysophosphatidylethanolamine hydrolase (18:1(9Z)), no gene assigned.
- CDP-1,2-diacyl-sn-glycerol(16:1(9Z)/16:0) + Glycerol 3-phosphate => CMP + H+ + Phosphatidylglycerophosphate(16:1(9Z)/16:0) in the chloroplast. Phosphatidylglycerol phosphate synthetase (16:1(9Z)/16:0) chloroplast, no gene assigned.
- H2O + Phosphatidylglycerophosphate(16:1(9Z)/16:0) => Phosphatidylglycerol(16:1(9Z)/16:0) + Phosphate in the chloroplast. Phosphatidylglycerol phosphate phosphatase (16:1(9Z)/16:0) chloroplast, no gene assigned.
- 2 Reduced ferredoxin + 2 H+ + O2 + Phosphatidylglycerol(16:1(9Z)/16:0) => 2 Oxidized ferredoxin + 2 H2O + Phosphatidylglycerol(16:1(9Z)/16:1(3E)) in the chloroplast. Phosphatidylglycerol sn-2 palmitoyl delta 3 desaturase (16:1(9Z)/16:1(3E)) chloroplast, no gene assigned.
- CDP-1-(11Z)-octadecenoyl,2-hexadecanoyl-sn-glycerol + Glycerol 3-phosphate => CMP + H+ + Phosphatidylglycerophosphate (1-(9Z)-octadecenoyl,2-hexadecanoyl, 18:1(9Z)/16:0) in the chloroplast. Phosphatidylglycerol phosphate synthetase (18:1(9Z)/16:0) chloroplast, no gene assigned.
- H2O + Phosphatidylglycerophosphate (1-(9Z)-octadecenoyl,2-hexadecanoyl, 18:1(9Z)/16:0) => Phosphatidylglycerol (1-(9Z)-octadecenoyl,2-hexadecanoyl, 18:1(9Z)/16:0) + Phosphate in the chloroplast. Phosphatidylglycerol phosphate phosphatase (18:1(9Z)/16:0) chloroplast, no gene assigned.
- 2 Reduced ferredoxin + 2 H+ + O2 + Phosphatidylglycerol (1-(9Z)-octadecenoyl,2-hexadecanoyl, 18:1(9Z)/16:0) => 2 Oxidized ferredoxin + 2 H2O + Phosphatidylglycerol (1-(9Z)-octadecenoyl,2-(3E)-hexadecenoyl, 18:1(9Z)/16:1(3E)) in the chloroplast. Phosphatidylglycerol sn-2 palmitoyl delta 3 desaturase (18:1(9Z)/16:1(3E)) chloroplast, no gene assigned.
- CDP-1,2-diacyl-sn-glycerol(20:5(5Z,8Z,11Z,14Z,17Z)/16:0) + Glycerol 3-phosphate => CMP + H+ + Phosphatidylglycerophosphate(20:5(5Z,8Z,11Z,14Z,17Z)/16:0) in the chloroplast. Phosphatidylglycerol phosphate synthetase (20:5(5Z,8Z,11Z,14Z,17Z)/16:0) chloroplast, no gene assigned.
- H2O + Phosphatidylglycerophosphate(20:5(5Z,8Z,11Z,14Z,17Z)/16:0) => Phosphatidylglycerol(20:5(5Z,8Z,11Z,14Z,17Z)/16:0) + Phosphate in the chloroplast. Phosphatidylglycerol phosphate phosphatase (20:5(5Z,8Z,11Z,14Z,17Z)/16:0) chloroplast, no gene assigned.
- 2 Reduced ferredoxin + 2 H+ + O2 + Phosphatidylglycerol(20:5(5Z,8Z,11Z,14Z,17Z)/16:0) => 2 Oxidized ferredoxin + 2 H2O + Phosphatidylglycerol(20:5(5Z,8Z,11Z,14Z,17Z)/16:1(3E)) in the chloroplast. Phosphatidylglycerol sn-2 palmitoyl delta 3 desaturase (20:5(5Z,8Z,11Z,14Z,17Z)/16:1(3E)) chloroplast, no gene assigned.
- 1-20:5(5Z,8Z,11Z,14Z,17Z)-2-lysophosphatidylcholine + (9Z,12Z)-hexadecadienyl-CoA => CoA + Phosphatidylcholine (20:5(5Z,8Z,11Z,14Z,17Z)/16:2(9Z,12Z)) in the cytosol. 2-lysophosphatidylcholine O-acyl transferase (20:5(5Z,8Z,11Z,14Z,17Z)/16:2(9Z,12Z)), no gene assigned.
- 1,2-Diacyl-sn-glycerol (dioctadec-9-12-dienoyl, n-C18 2) + CDPcholine => CMP + H+ + Phosphatidylcholine(18:2(9Z,12Z)/18:2(9Z,12Z)) in the cytosol. CDP-choline: diacylglycerol choline phosphotransferase (18:2(9Z,12Z)/18:2(9Z,12Z)), no gene assigned.
- H+ + Sulfite + UDPglucose => H2O + UDP-6-sulfoquinovose in the chloroplast. UDP-sulfoquinovose synthase (EC 3.13.1.1), no gene assigned.
- S-Adenosyl-L-methionine + Ethanolamine phosphate <=> S-Adenosyl-L-homocysteine + H+ + N-Methylethanolamine phosphate in the cytosol. Phosphoethanolamine N-methyl transferase, no gene assigned.
- S-Adenosyl-L-methionine + Phosphodimethylethanolamine <=> S-Adenosyl-L-homocysteine + Choline phosphate + H+ in the cytosol. Phosphoethanolamine N-trimethyl transferase, no gene assigned.
- S-Adenosyl-L-methionine + N-Methylethanolamine phosphate <=> S-Adenosyl-L-homocysteine + Phosphodimethylethanolamine + H+ in the cytosol. Phosphoethanolamine N-dimethyl transferase, no gene assigned.
- Glycerol 3-phosphate + Hexadecenoyl-CoA (n-C16:1CoA) => 1-hexadec-9-enoyl-sn-glycerol 3-phosphate + CoA in the cytosol. Glycerol-3-phosphate: acyl-coa acyltransferase C16:1(9Z), no gene assigned.
- 1-hexadec-9-enoyl-sn-glycerol 3-phosphate + Palmitoyl-ACP (n-C16:0ACP) => Acyl carrier protein + 1-9-Hexadecenoyl-2-Hexadecanoyl-sn-glycerol-3-phosphate in the cytosol. 1-9-Hexadecenoyl-sn-glycerol-3-phosphate O-acyltransferase (16:0) (ACP Substrate), no gene assigned.
- H2O + 1-9-Hexadecenoyl-2-Hexadecanoyl-sn-glycerol-3-phosphate => 1,2-Diacyl-sn-glycerol(16:1(9Z)/16:0) + Phosphate in the cytosol. Phosphatidate phosphatase(16:1(9Z)/16:0), no gene assigned.
- 1,2-Diacyl-sn-glycerol(16:1(9Z)/16:0) + CDPcholine => CMP + H+ + Phosphatidylcholine(16:1(9Z)/16:0) in the cytosol. CDP-choline: diacylglycerol choline phosphotransferase (16:1(9Z)/16:0), no gene assigned.
- 1,2-Diacyl-sn-glycerol(16:1(9Z)/16:0) + ATP => ADP + H+ + 1-9-Hexadecenoyl-2-Hexadecanoyl-sn-glycerol-3-phosphate in the cytosol. Diacylglycerol kinase(16:1(9Z)/16:0), no gene assigned.
- CTP + H+ + 1-9-Hexadecenoyl-2-Hexadecanoyl-sn-glycerol-3-phosphate => CDP-1,2-diacyl-sn-glycerol(16:1(9Z)/16:0) + Diphosphate in the cytosol. CDP-diacylglycerol synthase(16:1(9Z)/16:0), no gene assigned.
- CDP-1,2-diacyl-sn-glycerol(16:1(9Z)/16:0) + Myo-Inositol => CMP + H+ + Phosphatidylinositol(16:1(9Z)/16:0) in the cytosol. CDP-diacylglycerol: myo-inositol 3-phosphatidyl transferase (16:1(9Z)/16:0), no gene assigned.
- 1,2-Diacyl-sn-glycerol(16:1(9Z)/16:0) + CDPethanolamine => CMP + H+ + Phosphatidylethanolamine(16:1(9Z)/16:0) in the cytosol. CDP-ethanolamine: diacylglycerol ethanolamine phosphotransferase (16:1(9Z)/16:0), no gene assigned.
- 1-hexadec-9-enoyl-sn-glycerol 3-phosphate + Timnodonyl coenzyme A => CoA + 1-9-hexadecenoyl-2-5,8,11,14,17-eicosapentaenoyl-sn-glycerol-3-phosphate in the cytosol. 1-9-Hexadecenoyl-sn-glycerol-3-phosphate O-acyltransferase (C20:5(5Z,8Z,11Z,14Z,17Z)) (CoA Substrate), no gene assigned.
- H2O + 1-9-hexadecenoyl-2-5,8,11,14,17-eicosapentaenoyl-sn-glycerol-3-phosphate => 1,2-Diacyl-sn-glycerol(16:1(9Z)/20:5(5Z,8Z,11Z,14Z,17Z)) + Phosphate in the cytosol. Phosphatidate phosphatase (16:1(9Z)/20:5(5Z,8Z,11Z,14Z,17Z)), no gene assigned.
- 1,2-Diacyl-sn-glycerol(16:1(9Z)/20:5(5Z,8Z,11Z,14Z,17Z)) + CDPcholine => CMP + H+ + Phosphatidylcholine(16:1(9Z)/20:5(5Z,8Z,11Z,14Z,17Z)) in the cytosol. CDP-choline: diacylglycerol choline phosphotransferase (16:1(9Z)/20:5(5Z,8Z,11Z,14Z,17Z)), no gene assigned.
- 1,2-Diacyl-sn-glycerol(16:1(9Z)/20:5(5Z,8Z,11Z,14Z,17Z)) + ATP => ADP + H+ + 1-9-hexadecenoyl-2-5,8,11,14,17-eicosapentaenoyl-sn-glycerol-3-phosphate in the cytosol. Diacylglycerol kinase(16:1(9Z)/20:5(5Z,8Z,11Z,14Z,17Z)), no gene assigned.
- CTP + H+ + 1-9-hexadecenoyl-2-5,8,11,14,17-eicosapentaenoyl-sn-glycerol-3-phosphate => CDP-1,2-diacyl-sn-glycerol(16:1(9Z)/20:5(5Z,8Z,11Z,14Z,17Z)) + Diphosphate in the cytosol. CDP-diacylglycerol synthase(16:1(9Z)/20:5(5Z,8Z,11Z,14Z,17Z)), no gene assigned.
- CDP-1,2-diacyl-sn-glycerol(16:1(9Z)/20:5(5Z,8Z,11Z,14Z,17Z)) + Myo-Inositol => CMP + H+ + Phosphatidylinositol(16:1(9Z)/20:5(5Z,8Z,11Z,14Z,17Z)) in the cytosol. CDP-diacylglycerol: myo-inositol 3-phosphatidyl transferase (16:1(9Z)/20:5(5Z,8Z,11Z,14Z,17Z)), no gene assigned.
- 1,2-Diacyl-sn-glycerol(16:1(9Z)/20:5(5Z,8Z,11Z,14Z,17Z)) + CDPethanolamine => CMP + H+ + Phosphatidylethanolamine(16:1(9Z)/20:5(5Z,8Z,11Z,14Z,17Z)) in the cytosol. CDP-ethanolamine: diacylglycerol ethanolamine phosphotransferase (16:1(9Z)/20:5(5Z,8Z,11Z,14Z,17Z)), no gene assigned.
- 1-hexadec-9-enoyl-sn-glycerol 3-phosphate + Tetradecanoyl-CoA (n-C14:0CoA) => CoA + 1-9-hexadecenoyl-2-tetradecanoyl-sn-glycerol-3-phosphate in the cytosol. 1-9-Hexadecenoyl-sn-glycerol-3-phosphate O-acyltransferase (C14:0) (CoA Substrate), no gene assigned.
- H2O + 1-9-hexadecenoyl-2-tetradecanoyl-sn-glycerol-3-phosphate => 1,2-Diacyl-sn-glycerol(16:1(9Z)/14:0) + Phosphate in the cytosol. Phosphatidate phosphatase (16:1(9Z)/14:0), no gene assigned.
- 1,2-Diacyl-sn-glycerol(16:1(9Z)/14:0) + CDPcholine => CMP + H+ + Phosphatidylcholine(16:1(9Z)/14:0) in the cytosol. CDP-choline: diacylglycerol choline phosphotransferase (16:1(9Z)/14:0), no gene assigned.
- 1,2-Diacyl-sn-glycerol(16:1(9Z)/14:0) + ATP => ADP + H+ + 1-9-hexadecenoyl-2-tetradecanoyl-sn-glycerol-3-phosphate in the cytosol. Diacylglycerol kinase(16:1(9Z)/14:0), no gene assigned.
- 1,2-Diacyl-sn-glycerol(16:1(9Z)/14:0) + CDPethanolamine => CMP + H+ + Phosphatidylethanolamine(16:1(9Z)/14:0) in the cytosol. CDP-ethanolamine: diacylglycerol ethanolamine phosphotransferase (16:1(9Z)/14:0), no gene assigned.
- 1-hexadec-9-enoyl-sn-glycerol 3-phosphate + Palmitoyl-CoA (n-C16:0CoA) => CoA + 1-9-Hexadecenoyl-2-Hexadecanoyl-sn-glycerol-3-phosphate in the cytosol. 1-9-Hexadecenoyl-sn-glycerol-3-phosphate O-acyltransferase (C16:0) (CoA Substrate), no gene assigned.
- 1-hexadec-9-enoyl-sn-glycerol 3-phosphate + Hexadecenoyl-CoA (n-C16:1CoA) => CoA + 1,2-dihexadec-9-enoyl-sn-glycerol 3-phosphate in the cytosol. 1-9-Hexadecenoyl-sn-glycerol-3-phosphate O-acyltransferase (C16:1(9Z)) (CoA Substrate), no gene assigned.
- CTP + H+ + 1,2-dihexadec-9-enoyl-sn-glycerol 3-phosphate => CDP-1,2-diacyl-sn-glycerol(16:1(9Z)/16:1(9Z)) + Diphosphate in the cytosol. CDP-diacylglycerol synthase(16:1(9Z)/16:1(9Z)), no gene assigned.
- CDP-1,2-diacyl-sn-glycerol(16:1(9Z)/16:1(9Z)) + Myo-Inositol => CMP + H+ + Phosphatidylinositol(16:1(9Z)/16:1(9Z)) in the cytosol. CDP-diacylglycerol: myo-inositol 3-phosphatidyl transferase (16:1(9Z)/16:1(9Z)), no gene assigned.
- 1-hexadec-9-enoyl-sn-glycerol 3-phosphate + Octadecanoyl-coa => CoA + 1-9-hexadecenoyl-2-octadecanoyl-sn-glycerol-3-phosphate in the cytosol. 1-9-Hexadecenoyl-sn-glycerol-3-phosphate O-acyltransferase (C18:0) (CoA Substrate), no gene assigned.
- H2O + 1-9-hexadecenoyl-2-octadecanoyl-sn-glycerol-3-phosphate => 1,2-Diacyl-sn-glycerol(16:1(9Z)/18:0) + Phosphate in the cytosol. Phosphatidate phosphatase (16:1(9Z)/18:0), no gene assigned.
- 1,2-Diacyl-sn-glycerol(16:1(9Z)/18:0) + CDPethanolamine => CMP + H+ + Phosphatidylethanolamine(16:1(9Z)/18:0) in the cytosol. CDP-ethanolamine: diacylglycerol ethanolamine phosphotransferase (16:1(9Z)/18:0), no gene assigned.
- 1,2-Diacyl-sn-glycerol(16:1(9Z)/18:0) + CDPcholine => CMP + H+ + Phosphatidylcholine(16:1(9Z)/18:0) in the cytosol. CDP-choline: diacylglycerol choline phosphotransferase (16:1(9Z)/18:0), no gene assigned.
- 1,2-Diacyl-sn-glycerol(16:1(9Z)/18:0) + ATP => ADP + H+ + 1-9-hexadecenoyl-2-octadecanoyl-sn-glycerol-3-phosphate in the cytosol. Diacylglycerol kinase(16:1(9Z)/18:0), no gene assigned.
- 1-hexadec-9-enoyl-sn-glycerol 3-phosphate + Octadecenoyl-CoA (n-C18:1CoA) => CoA + 1-9-hexadecenoyl-2-9-octadecenoyl-sn-glycerol-3-phosphate in the cytosol. 1-9-Hexadecenoyl-sn-glycerol-3-phosphate O-acyltransferase (C18:1(9Z)) (CoA Substrate), no gene assigned.
- H2O + 1-9-hexadecenoyl-2-9-octadecenoyl-sn-glycerol-3-phosphate => 1,2-Diacyl-sn-glycerol(16:1(9Z)/18:1(9Z)) + Phosphate in the cytosol. Phosphatidate phosphatase (16:1(9Z)/18:1(9Z)), no gene assigned.
- 1,2-Diacyl-sn-glycerol(16:1(9Z)/18:1(9Z)) + ATP => ADP + H+ + 1-9-hexadecenoyl-2-9-octadecenoyl-sn-glycerol-3-phosphate in the cytosol. Diacylglycerol kinase(16:1(9Z)/18:1(9Z)), no gene assigned.
- 1,2-Diacyl-sn-glycerol(16:1(9Z)/18:1(9Z)) + CDPcholine => CMP + H+ + Phosphatidylcholine(16:1(9Z)/18:1(9Z)) in the cytosol. CDP-choline: diacylglycerol choline phosphotransferase (16:1(9Z)/18:1(9Z)), no gene assigned.
- 1,2-Diacyl-sn-glycerol(16:1(9Z)/18:1(9Z)) + CDPethanolamine => CMP + H+ + Phosphatidylethanolamine(16:1(9Z)/18:1(9Z)) in the cytosol. CDP-ethanolamine: diacylglycerol ethanolamine phosphotransferase (16:1(9Z)/18:1(9Z)), no gene assigned.
- 1-hexadec-9-enoyl-sn-glycerol 3-phosphate + Cervonyl coenzyme A => CoA + 1-9-hexadecenoyl-2-4,7,10,13,16,19-docosahexaenoyl-sn-glycerol-3-phosphate in the cytosol. 1-9-Hexadecenoyl-sn-glycerol-3-phosphate O-acyltransferase (C22:6(4Z,7Z,10Z,13Z,16Z,19Z)) (CoA Substrate), no gene assigned.
- H2O + 1-9-hexadecenoyl-2-4,7,10,13,16,19-docosahexaenoyl-sn-glycerol-3-phosphate => 1,2-Diacyl-sn-glycerol(16:1(9Z)/22:6(4Z,7Z,10Z,13Z,16Z,19Z)) + Phosphate in the cytosol. Phosphatidate phosphatase (16:1(9Z)/22:6(4Z,7Z,10Z,13Z,16Z,19Z)), no gene assigned.
- 1,2-Diacyl-sn-glycerol(16:1(9Z)/22:6(4Z,7Z,10Z,13Z,16Z,19Z)) + CDPethanolamine => CMP + H+ + Phosphatidylethanolamine(16:1(9Z)/22:6(4Z,7Z,10Z,13Z,16Z,19Z)) in the cytosol. CDP-ethanolamine: diacylglycerol ethanolamine phosphotransferase (16:1(9Z)/22:6(4Z,7Z,10Z,13Z,16Z,19Z)), no gene assigned.
- 1,2-Diacyl-sn-glycerol(16:1(9Z)/22:6(4Z,7Z,10Z,13Z,16Z,19Z)) + CDPcholine => CMP + H+ + Phosphatidylcholine(16:1(9Z)/22:6(4Z,7Z,10Z,13Z,16Z,19Z)) in the cytosol. CDP-choline: diacylglycerol choline phosphotransferase (16:1(9Z)/22:6(4Z,7Z,10Z,13Z,16Z,19Z)), no gene assigned.
- 1,2-Diacyl-sn-glycerol(16:1(9Z)/22:6(4Z,7Z,10Z,13Z,16Z,19Z)) + ATP => ADP + H+ + 1-9-hexadecenoyl-2-4,7,10,13,16,19-docosahexaenoyl-sn-glycerol-3-phosphate in the cytosol. Diacylglycerol kinase(16:1(9Z)/22:6(4Z,7Z,10Z,13Z,16Z,19Z)), no gene assigned.
- 1-hexadec-9-enoyl-sn-glycerol 3-phosphate + Lignocericyl coenzyme A => CoA + 1-9-hexadecenoyl-2-tetracosanoyl-sn-glycerol-3-phosphate in the cytosol. 1-9-hexadecenoyl-sn-glycerol-3-phosphate O-acyltransferase (24:0) (CoA Substrate), no gene assigned.
- H2O + 1-9-hexadecenoyl-2-tetracosanoyl-sn-glycerol-3-phosphate => 1,2-Diacyl-sn-glycerol (16:1(9Z)/24:0) + Phosphate in the cytosol. Phosphatidate phosphatase (16:1(9Z)/24:0), no gene assigned.
- Glycerol 3-phosphate + Octadecenoyl-CoA (n-C18:1CoA) => 1-octadec-9-enoyl-sn-glycerol 3-phosphate + CoA in the cytosol. Glycerol-3-phosphate: acyl-coa acyltransferase C18:1(9Z), no gene assigned.
- 1-octadec-9-enoyl-sn-glycerol 3-phosphate + Octadecenoyl-CoA (n-C18:1CoA) => CoA + 1,2-dioctadec-9-enoyl-sn-glycerol 3-phosphate in the cytosol. 1-9-Octadecenoyl-sn-glycerol-3-phosphate O-acyltransferase (C18:1(9Z)) (CoA Substrate), no gene assigned.
- 1-octadec-9-enoyl-sn-glycerol 3-phosphate + Cis-hexadec-9-enoyl-[acyl-carrier protein] (n-C16:1) => Acyl carrier protein + 1-(9Z)-octadecenoyl,2-(9Z)-hexadecenoyl-sn-glycerol 3-phosphate in the cytosol. 1-9-Octadecenoyl-sn-glycerol-3-phosphate O-acyltransferase (16:1(9Z)) (ACP Substrate), no gene assigned.
- H2O + 1-(9Z)-octadecenoyl,2-(9Z)-hexadecenoyl-sn-glycerol 3-phosphate => 1,2-Diacyl-sn-glycerol (1-(9Z)-octadecenoyl,2-(9Z)-hexadecenoyl, 18:1(9Z)/16:1(9Z)) + Phosphate in the cytosol. Phosphatidate phosphatase(18:1(9Z)/16:1(9Z)), no gene assigned.
- 1,2-Diacyl-sn-glycerol (1-(9Z)-octadecenoyl,2-(9Z)-hexadecenoyl, 18:1(9Z)/16:1(9Z)) + CDPethanolamine => CMP + H+ + Phosphatidylethanolamine(18:1(9Z)/16:1(9Z)) in the cytosol. CDP-ethanolamine: diacylglycerol ethanolamine phosphotransferase (18:1(9Z)/16:1(9Z)), no gene assigned.
- 1,2-Diacyl-sn-glycerol (1-(9Z)-octadecenoyl,2-(9Z)-hexadecenoyl, 18:1(9Z)/16:1(9Z)) + ATP => ADP + H+ + 1-(9Z)-octadecenoyl,2-(9Z)-hexadecenoyl-sn-glycerol 3-phosphate in the cytosol. Diacylglycerol kinase(18:1(9Z)/16:1(9Z)), no gene assigned.
- 1,2-Diacyl-sn-glycerol (1-(9Z)-octadecenoyl,2-(9Z)-hexadecenoyl, 18:1(9Z)/16:1(9Z)) + CDPcholine => CMP + H+ + Phosphatidylcholine(18:1(9Z)/16:1(9Z)) in the cytosol. CDP-choline: diacylglycerol choline phosphotransferase (18:1(9Z)/16:1(9Z)), no gene assigned.
- 1-octadec-9-enoyl-sn-glycerol 3-phosphate + Palmitoyl-ACP (n-C16:0ACP) => Acyl carrier protein + 1-(9Z)-octadecenoyl,2-hexadecanoyl-sn-glycerol 3-phosphate in the cytosol. 1-9-Octadecenoyl-sn-glycerol-3-phosphate O-acyltransferase (16:0) (ACP Substrate), no gene assigned.
- H2O + 1-(9Z)-octadecenoyl,2-hexadecanoyl-sn-glycerol 3-phosphate => 1,2-Diacyl-sn-glycerol (1-(9Z)-octadecenoyl,2-hexadecanoyl, 18:1(9Z)/16:0) + Phosphate in the cytosol. Phosphatidate phosphatase(18:1(9Z)/16:0), no gene assigned.
- 1,2-Diacyl-sn-glycerol (1-(9Z)-octadecenoyl,2-hexadecanoyl, 18:1(9Z)/16:0) + ATP => ADP + H+ + 1-(9Z)-octadecenoyl,2-hexadecanoyl-sn-glycerol 3-phosphate in the cytosol. Diacylglycerol kinase(18:1(9Z)/16:0), no gene assigned.
- CTP + H+ + 1-(9Z)-octadecenoyl,2-hexadecanoyl-sn-glycerol 3-phosphate => CDP-1-(11Z)-octadecenoyl,2-hexadecanoyl-sn-glycerol + Diphosphate in the cytosol. CDP-diacylglycerol synthase (18:1(9Z)/16:0), no gene assigned.
- CDP-1-(11Z)-octadecenoyl,2-hexadecanoyl-sn-glycerol + Glycerol 3-phosphate => CMP + H+ + Phosphatidylglycerophosphate (1-(9Z)-octadecenoyl,2-hexadecanoyl, 18:1(9Z)/16:0) in the cytosol. Phosphatidylglycerol phosphate synthetase (18:1(9Z)/16:0), no gene assigned.
- H2O + Phosphatidylglycerophosphate (1-(9Z)-octadecenoyl,2-hexadecanoyl, 18:1(9Z)/16:0) => Phosphatidylglycerol (1-(9Z)-octadecenoyl,2-hexadecanoyl, 18:1(9Z)/16:0) + Phosphate in the cytosol. Phosphatidylglycerol phosphate phosphatase (18:1(9Z)/16:0), no gene assigned.
- 1,2-Diacyl-sn-glycerol (1-(9Z)-octadecenoyl,2-hexadecanoyl, 18:1(9Z)/16:0) + CDPcholine => CMP + H+ + Phosphatidylcholine(18:1(9Z)/16:0) in the cytosol. CDP-choline: diacylglycerol choline phosphotransferase (18:1(9Z)/16:0), no gene assigned.
- 1,2-Diacyl-sn-glycerol (1-(9Z)-octadecenoyl,2-hexadecanoyl, 18:1(9Z)/16:0) + CDPethanolamine => CMP + H+ + Phosphatidylethanolamine(18:1(9Z)/16:0) in the cytosol. CDP-ethanolamine: diacylglycerol ethanolamine phosphotransferase (18:1(9Z)/16:0), no gene assigned.
- 1-octadec-9-enoyl-sn-glycerol 3-phosphate + Tetradecanoyl-CoA (n-C14:0CoA) => CoA + 1-9-octadecenoyl-2-tetradecanoyl-sn-glycerol-3-phosphate in the cytosol. 1-9-Octadecenoyl-sn-glycerol-3-phosphate O-acyltransferase (C14:0) (CoA Substrate), no gene assigned.
- H2O + 1-9-octadecenoyl-2-tetradecanoyl-sn-glycerol-3-phosphate => 1,2-Diacyl-sn-glycerol(18:1(9Z)/14:0) + Phosphate in the cytosol. Phosphatidate phosphatase (18:1(9Z)/14:0), no gene assigned.
- 1,2-Diacyl-sn-glycerol(18:1(9Z)/14:0) + CDPcholine => CMP + H+ + Phosphatidylcholine(18:1(9Z)/14:0) in the cytosol. CDP-choline: diacylglycerol choline phosphotransferase (18:1(9Z)/14:0), no gene assigned.
- 1,2-Diacyl-sn-glycerol(18:1(9Z)/14:0) + ATP => ADP + H+ + 1-9-octadecenoyl-2-tetradecanoyl-sn-glycerol-3-phosphate in the cytosol. Diacylglycerol kinase(18:1(9Z)/14:0), no gene assigned.
- 1,2-Diacyl-sn-glycerol(18:1(9Z)/14:0) + CDPethanolamine => CMP + H+ + Phosphatidylethanolamine(18:1(9Z)/14:0) in the cytosol. CDP-ethanolamine: diacylglycerol ethanolamine phosphotransferase (18:1(9Z)/14:0), no gene assigned.
- 1-octadec-9-enoyl-sn-glycerol 3-phosphate + Hexadecenoyl-CoA (n-C16:1CoA) => CoA + 1-(9Z)-octadecenoyl,2-(9Z)-hexadecenoyl-sn-glycerol 3-phosphate in the cytosol. 1-9-Octadecenoyl-sn-glycerol-3-phosphate O-acyltransferase (C16:1(9Z)) (CoA Substrate), no gene assigned.
- 1-octadec-9-enoyl-sn-glycerol 3-phosphate + Octadecanoyl-coa => CoA + 1-9-octadecenoyl-2-octadecanoyl-sn-glycerol-3-phosphate in the cytosol. 1-9-Octadecenoyl-sn-glycerol-3-phosphate O-acyltransferase (C18:0) (CoA Substrate), no gene assigned.
- H2O + 1-9-octadecenoyl-2-octadecanoyl-sn-glycerol-3-phosphate => 1,2-Diacyl-sn-glycerol(18:1(9Z)/18:0) + Phosphate in the cytosol. Phosphatidate phosphatase (18:1(9Z)/18:0), no gene assigned.
- 1,2-Diacyl-sn-glycerol(18:1(9Z)/18:0) + CDPcholine => CMP + H+ + Phosphatidylcholine(18:1(9Z)/18:0) in the cytosol. CDP-choline: diacylglycerol choline phosphotransferase (18:1(9Z)/18:0), no gene assigned.
- 1,2-Diacyl-sn-glycerol(18:1(9Z)/18:0) + ATP => ADP + H+ + 1-9-octadecenoyl-2-octadecanoyl-sn-glycerol-3-phosphate in the cytosol. Diacylglycerol kinase(18:1(9Z)/18:0), no gene assigned.
- 1,2-Diacyl-sn-glycerol(18:1(9Z)/18:0) + CDPethanolamine => CMP + H+ + Phosphatidylethanolamine(18:1(9Z)/18:0) in the cytosol. CDP-ethanolamine: diacylglycerol ethanolamine phosphotransferase (18:1(9Z)/18:0), no gene assigned.
- 1-octadec-9-enoyl-sn-glycerol 3-phosphate + Timnodonyl coenzyme A => CoA + 1-9-octadecenoyl-2-5,8,11,14,17-eicosapentaenoyl-sn-glycerol-3-phosphate in the cytosol. 1-9-Octadecenoyl-sn-glycerol-3-phosphate O-acyltransferase (C20:5(5Z,8Z,11Z,14Z,17Z)) (CoA Substrate), no gene assigned.
- H2O + 1-9-octadecenoyl-2-5,8,11,14,17-eicosapentaenoyl-sn-glycerol-3-phosphate => 1,2-Diacyl-sn-glycerol(18:1(9Z)/20:5(5Z,8Z,11Z,14Z,17Z)) + Phosphate in the cytosol. Phosphatidate phosphatase (18:1(9Z)/20:5(5Z,8Z,11Z,14Z,17Z)), no gene assigned.
- 1,2-Diacyl-sn-glycerol(18:1(9Z)/20:5(5Z,8Z,11Z,14Z,17Z)) + CDPcholine => CMP + H+ + Phosphatidylcholine(18:1(9Z)/20:5(5Z,8Z,11Z,14Z,17Z)) in the cytosol. CDP-choline: diacylglycerol choline phosphotransferase (18:1(9Z)/20:5(5Z,8Z,11Z,14Z,17Z)), no gene assigned.
- 1,2-Diacyl-sn-glycerol(18:1(9Z)/20:5(5Z,8Z,11Z,14Z,17Z)) + CDPethanolamine => CMP + H+ + Phosphatidylethanolamine(18:1(9Z)/20:5(5Z,8Z,11Z,14Z,17Z)) in the cytosol. CDP-ethanolamine: diacylglycerol ethanolamine phosphotransferase (18:1(9Z)/20:5(5Z,8Z,11Z,14Z,17Z)), no gene assigned.
- 1,2-Diacyl-sn-glycerol(18:1(9Z)/20:5(5Z,8Z,11Z,14Z,17Z)) + ATP => ADP + H+ + 1-9-octadecenoyl-2-5,8,11,14,17-eicosapentaenoyl-sn-glycerol-3-phosphate in the cytosol. Diacylglycerol kinase(18:1(9Z)/20:5(5Z,8Z,11Z,14Z,17Z)), no gene assigned.
- 1-octadec-9-enoyl-sn-glycerol 3-phosphate + Cervonyl coenzyme A => CoA + 1-9-octadecenoyl-2-4,7,10,13,16,19-docosahexaenoyl-sn-glycerol-3-phosphate in the cytosol. 1-9-Octadecenoyl-sn-glycerol-3-phosphate O-acyltransferase (C22:6(4Z,7Z,10Z,13Z,16Z,19Z)) (CoA Substrate), no gene assigned.
- H2O + 1-9-octadecenoyl-2-4,7,10,13,16,19-docosahexaenoyl-sn-glycerol-3-phosphate => 1,2-Diacyl-sn-glycerol(18:1(9Z)/22:6(4Z,7Z,10Z,13Z,16Z,19Z)) + Phosphate in the cytosol. Phosphatidate phosphatase (18:1(9Z)/22:6(4Z,7Z,10Z,13Z,16Z,19Z)), no gene assigned.
- 1,2-Diacyl-sn-glycerol(18:1(9Z)/22:6(4Z,7Z,10Z,13Z,16Z,19Z)) + CDPcholine => CMP + H+ + Phosphatidylcholine(18:1(9Z)/22:6(4Z,7Z,10Z,13Z,16Z,19Z)) in the cytosol. CDP-choline: diacylglycerol choline phosphotransferase (18:1(9Z)/22:6(4Z,7Z,10Z,13Z,16Z,19Z)), no gene assigned.
- 1,2-Diacyl-sn-glycerol(18:1(9Z)/22:6(4Z,7Z,10Z,13Z,16Z,19Z)) + CDPethanolamine => CMP + H+ + Phosphatidylethanolamine(18:1(9Z)/22:6(4Z,7Z,10Z,13Z,16Z,19Z)) in the cytosol. CDP-ethanolamine: diacylglycerol ethanolamine phosphotransferase (18:1(9Z)/22:6(4Z,7Z,10Z,13Z,16Z,19Z)), no gene assigned.
- 1,2-Diacyl-sn-glycerol(18:1(9Z)/22:6(4Z,7Z,10Z,13Z,16Z,19Z)) + ATP => ADP + H+ + 1-9-octadecenoyl-2-4,7,10,13,16,19-docosahexaenoyl-sn-glycerol-3-phosphate in the cytosol. Diacylglycerol kinase(18:1(9Z)/22:6(4Z,7Z,10Z,13Z,16Z,19Z)), no gene assigned.
- Glycerol 3-phosphate + Timnodonyl coenzyme A => 1-(5Z,8Z,11Z,14Z,17Z)-Eicosapentaenoyl-sn-glycerol-3-phosphate + CoA in the cytosol. Glycerol-3-phosphate: acyl-coa acyltransferase C20:5(5Z,8Z,11Z,14Z,17Z), no gene assigned.
- 1-(5Z,8Z,11Z,14Z,17Z)-Eicosapentaenoyl-sn-glycerol-3-phosphate + Palmitoyl-CoA (n-C16:0CoA) => CoA + 1-5,8,11,14,17-eicosapentaenoyl-2-hexadecanoyl-sn-glycerol-3-phosphate in the cytosol. 1-5,8,11,14,17-Icosapentaenoyl-sn-glycerol-3-phosphate O-acyltransferase (C16:0) (CoA Substrate), no gene assigned.
- CTP + H+ + 1-5,8,11,14,17-eicosapentaenoyl-2-hexadecanoyl-sn-glycerol-3-phosphate => CDP-1,2-diacyl-sn-glycerol(20:5(5Z,8Z,11Z,14Z,17Z)/16:0) + Diphosphate in the cytosol. CDP-diacylglycerol synthase(20:5(5Z,8Z,11Z,14Z,17Z)/16:0), no gene assigned.
- CDP-1,2-diacyl-sn-glycerol(20:5(5Z,8Z,11Z,14Z,17Z)/16:0) + Myo-Inositol => CMP + H+ + Phosphatidylinositol(20:5(5Z,8Z,11Z,14Z,17Z)/16:0) in the cytosol. CDP-diacylglycerol: myo-inositol 3-phosphatidyl transferase (20:5(5Z,8Z,11Z,14Z,17Z)/16:0), no gene assigned.
- H2O + 1-5,8,11,14,17-eicosapentaenoyl-2-hexadecanoyl-sn-glycerol-3-phosphate => 1,2-Diacyl-sn-glycerol(20:5(5Z,8Z,11Z,14Z,17Z)/16:0) + Phosphate in the cytosol. Phosphatidate phosphatase (20:5(5Z,8Z,11Z,14Z,17Z)/16:0), no gene assigned.
- 1,2-Diacyl-sn-glycerol(20:5(5Z,8Z,11Z,14Z,17Z)/16:0) + CDPethanolamine => CMP + H+ + Phosphatidylethanolamine(20:5(5Z,8Z,11Z,14Z,17Z)/16:0) in the cytosol. CDP-ethanolamine: diacylglycerol ethanolamine phosphotransferase (20:5(5Z,8Z,11Z,14Z,17Z)/16:0), no gene assigned.